One subsystem of Lactobacillus taiwanensis strain 111z (Tjmoutinho/Lactobacillus), a genome-scale metabolic model of Lactobacillus taiwanensis: 8 reactions and 7 genes.
The model file names no subsystems; reactions are grouped by the subsystem or pathway that their identifiers have in BiGG, VMH, KEGG or MetaCyc, so a group may be only a fragment of its pathway.

1. sn-Glycero-3-phosphocholine glycerophosphohydrolase, EC 3.1.4.2, 3.1.4.46
   H2O + Glycerophosphocholine → H+ + Glycerol-3-phosphate + Choline  (cytosol)
   Genes: 508451_._16_._peg_._1579 or 508451_._16_._peg_._1890

2. sn-Glycerol-3-phosphate:NADP+ 2-oxidoreductase, EC 1.1.1.94
   NADP + Glycerol-3-phosphate ⇌ NADPH + H+ + Glycerone-phosphate  (cytosol)
   Genes: 508451_._16_._peg_._1286 or 508451_._16_._peg_._1286

3. sn-Glycerol-3-phosphate:NAD+ 2-oxidoreductase, EC 1.1.1.8, 1.1.1.94
   NAD + Glycerol-3-phosphate ⇌ NADH + H+ + Glycerone-phosphate  (cytosol)
   Genes: 508451_._16_._peg_._1286 or 508451_._16_._peg_._1286

4. CTP:sn-glycerol-3-phosphate cytidylyltransferase, EC 2.7.7.39
   CTP + Glycerol-3-phosphate ⇌ PPi + CDPglycerol  (cytosol)
   Genes: 508451_._16_._peg_._1450

5. ATP:choline phosphotransferase, EC 2.7.1.32
   ATP + Choline ⇌ ADP + H+ + Phosphocholine  (cytosol)
   Genes: 508451_._16_._peg_._66

6. CTP:ethanolamine-phosphate cytidylyltransferase, EC 2.7.7.14
   CTP + Phosphoethanolamine ⇌ PPi + CDPethanolamine  (cytosol)
   Genes: 508451_._16_._peg_._1364

7. sn-Glycero-3-phosphoethanolamine glycerophosphohydrolase, EC 3.1.4.2, 3.1.4.46
   H2O + Glycerophosphoethanolamine → H+ + Glycerol-3-phosphate + Aminoethanol  (cytosol)
   Genes: 508451_._16_._peg_._1579 or 508451_._16_._peg_._1890

8. ethanolamine ammonia-lyase (acetaldehyde-forming), EC 4.3.1.7
   Aminoethanol → NH3 + Acetaldehyde  (cytosol)
   Genes: 508451_._16_._peg_._1841

Subsystem: Glycerophospholipid metabolism